Unassigned in Salmonella enterica subsp enterica serovar Typhi str CR0044
Subsystem of AGORA2 Salmonella enterica subsp enterica serovar Typhi str CR0044, a genome-scale metabolic model of Salmonella enterica subsp enterica serovar Typhi str CR0044, version 2.01. It holds 6 reactions and 13 genes.

1. Oxaloacetate Decarboxylase (OAADC), EC 1.1.1.38, 1.1.1.40, 4.1.1.-, 4.1.1.3
   H+ + Oxaloacetate -> CO2 + Pyruvate  (cytosol)
   Genes: Y3Y_RS0105885 or Y3Y_RS0105890 or Y3Y_RS0122755

2. Propanoate:CoA ligase (AMP-forming) irreversible (r0318i)
   ATP + H+ + Propionate -> Propinol adenylate + Diphosphate  (cytosol)
   Genes: WP_000083869.1 or Y3Y_RS0116965

3. Propinol Adenylate:Coa Ligase (AMP-Forming) Ec:6.2.1.17 Ec:6.2.1.1 (r0220)
   Propinol adenylate + CoA <-> AMP + H+ + Propanoyl-CoA  (cytosol)
   Genes: WP_000083869.1 or Y3Y_RS0116965

4. ATP:(R)-Glycerate 3-Phosphotransferase Ec:2.7.1.31 (r0339)
   ATP + D-glycerate -> 3-Phospho-D-glycerate + ADP + H+  (cytosol)
   Genes: (Y3Y_RS0101600 or WP_000706333.1 or Y3Y_RS0112815 or WP_000706477.1 or WP_000706383.1 or Y3Y_RS0116020) or Y3Y_RS0113795

5. Isocitrate:NADP+ Oxidoreductase (Decarboxylating) Ec:1.1.1.42 (r0422)
   Isocitrate + NADP+ <-> oxalatosuccinate(3-) + H+ + NADPH  (cytosol)
   Genes: Y3Y_RS0104535

6. Oxalosuccinate:NADP+ Oxidoreductase (Decarboxylating) Ec:1.1.1.42 (r0082)
   oxalatosuccinate(3-) + H+ -> 2-Oxoglutarate + CO2  (cytosol)
   Genes: Y3Y_RS0104535

Genes: Y3Y_RS0105885, Y3Y_RS0105890, Y3Y_RS0122755, Y3Y_RS0104535, WP_000083869.1, Y3Y_RS0116965, Y3Y_RS0101600, WP_000706333.1, Y3Y_RS0112815, WP_000706477.1, WP_000706383.1, Y3Y_RS0116020, Y3Y_RS0113795